Biosynthesis of amino acids - Chlamydia trachomatis A2497
KEGG pathway cty01230
Organism: Chlamydia trachomatis A2497 (Prokaryotes > Bacteria > Chlamydiota > Chlamydia)
The steps and any description are KEGG's general ones. This genome's genes are matched to them by orthology.
Class: Pathway map

Shikimate pathway, phosphoenolpyruvate + erythrose-4P => chorismate (module M00022, complete in this genome)
(1) Phosphoenolpyruvate + D-Erythrose 4-phosphate => 2-Dehydro-3-deoxy-D-arabino-heptonate 7-phosphate. Phosphoenolpyruvate + D-Erythrose 4-phosphate + H2O <=> 2-Dehydro-3-deoxy-D-arabino-heptonate 7-phosphate + Orthophosphate (R01826, EC 2.5.1.54). Catalysed by 3-deoxy-7-phosphoheptulonate synthase: aroG (CTR_3801).
(2) 2-Dehydro-3-deoxy-D-arabino-heptonate 7-phosphate => 3-Dehydroquinate. 2-Dehydro-3-deoxy-D-arabino-heptonate 7-phosphate <=> 3-Dehydroquinate + Orthophosphate (R03083, EC 4.2.3.4). Catalysed by 3-dehydroquinate synthase: aroB (CTR_3671).
(3) 3-Dehydroquinate => 3-Dehydroshikimate. 3-Dehydroquinate <=> 3-Dehydroshikimate + H2O (R03084, EC 4.2.1.10). Catalysed by 3-dehydroquinate dehydratase / shikimate dehydrogenase: aroE (CTR_3681).
(4) 3-Dehydroshikimate => Shikimate. Shikimate + NADP+ <=> 3-Dehydroshikimate + NADPH + H+ (R02413, EC 1.1.1.25). Catalysed by 3-dehydroquinate dehydratase / shikimate dehydrogenase: aroE.
(5) Shikimate => Shikimate 3-phosphate. ATP + Shikimate <=> ADP + Shikimate 3-phosphate (R02412, EC 2.7.1.71). Catalysed by shikimate kinase: aroL (CTR_3651).
(6) Shikimate 3-phosphate => 5-O-(1-Carboxyvinyl)-3-phosphoshikimate. Phosphoenolpyruvate + Shikimate 3-phosphate <=> Orthophosphate + 5-O-(1-Carboxyvinyl)-3-phosphoshikimate (R03460, EC 2.5.1.19). Catalysed by 3-phosphoshikimate 1-carboxyvinyltransferase: aroA (CTR_3641).
(7) 5-O-(1-Carboxyvinyl)-3-phosphoshikimate => Chorismate. 5-O-(1-Carboxyvinyl)-3-phosphoshikimate <=> Chorismate + Orthophosphate (R01714, EC 4.2.3.5). Catalysed by chorismate synthase: aroC (CTR_3661).

Glycolysis, core module involving three-carbon compounds (module M00002, complete in this genome)
(1) Glycerone phosphate <=> D-Glyceraldehyde 3-phosphate. D-Glyceraldehyde 3-phosphate <=> Glycerone phosphate (R01015, EC 5.3.1.1). Catalysed by triosephosphate isomerase (TIM): tpiS (CTR_3241).
(2) D-Glyceraldehyde 3-phosphate <=> 3-Phospho-D-glyceroyl phosphate. D-Glyceraldehyde 3-phosphate + Orthophosphate + NAD+ <=> 3-Phospho-D-glyceroyl phosphate + NADH + H+ (R01061, EC 1.2.1.12). Catalysed by glyceraldehyde 3-phosphate dehydrogenase (phosphorylating): gapA (CTR_5081).
(3) 3-Phospho-D-glyceroyl phosphate <=> 3-Phospho-D-glycerate. ATP + 3-Phospho-D-glycerate <=> ADP + 3-Phospho-D-glyceroyl phosphate (R01512, EC 2.7.2.3). Catalysed by phosphoglycerate kinase: pgk (CTR_6971).
(4) 3-Phospho-D-glycerate <=> 2-Phospho-D-glycerate. 2-Phospho-D-glycerate <=> 3-Phospho-D-glycerate (R01518, EC 5.4.2.11). Catalysed by 2,3-bisphosphoglycerate-dependent phosphoglycerate mutase: pgmA (CTR_7261).
(5) 2-Phospho-D-glycerate <=> Phosphoenolpyruvate. 2-Phospho-D-glycerate <=> Phosphoenolpyruvate + H2O (R00658, EC 4.2.1.11). Catalysed by enolase 1/2/3: eno (CTR_5901).
(6) Phosphoenolpyruvate => Pyruvate. ATP + Pyruvate <=> ADP + Phosphoenolpyruvate (R00200, EC 2.7.1.40). Catalysed by pyruvate kinase: pykF (CTR_3291).

Pentose phosphate pathway, non-oxidative phase, fructose-6P => ribose-5P (module M00007, complete in this genome)
(1) D-Fructose 6-phosphate + D-Glyceraldehyde 3-phosphate <=> D-Erythrose 4-phosphate + D-Xylulose 5-phosphate (R01067, EC 2.2.1.1). Catalysed by transketolase: tktB (CTR_7541).
(2) D-Erythrose 4-phosphate + D-Fructose 6-phosphate <=> Sedoheptulose 7-phosphate + D-Glyceraldehyde 3-phosphate. Sedoheptulose 7-phosphate + D-Glyceraldehyde 3-phosphate <=> D-Erythrose 4-phosphate + D-Fructose 6-phosphate (R08575, EC 2.2.1.2). Catalysed by transaldolase: tal (CTR_3081).
(3) Sedoheptulose 7-phosphate + D-Glyceraldehyde 3-phosphate <=> D-Ribose 5-phosphate + D-Xylulose 5-phosphate (R01641, EC 2.2.1.1). Catalysed by transketolase: tktB.
(4) D-Xylulose 5-phosphate <=> D-Ribulose 5-phosphate. D-Ribulose 5-phosphate <=> D-Xylulose 5-phosphate (R01529, EC 5.1.3.1). Catalysed by ribulose-phosphate 3-epimerase: araD (CTR_1201).
(5) D-Ribulose 5-phosphate <=> D-Ribose 5-phosphate. D-Ribose 5-phosphate <=> D-Ribulose 5-phosphate (R01056, EC 5.3.1.6). Catalysed by ribose 5-phosphate isomerase A: rpiA (CTR_2071).

Lysine biosynthesis, DAP aminotransferase pathway, aspartate => lysine (module M00527, partly present)
(1) L-Aspartate => 4-Phospho-L-aspartate. ATP + L-Aspartate <=> ADP + 4-Phospho-L-aspartate (R00480, EC 2.7.2.4). Catalysed by aspartate kinase: lysC (CTR_3601).
(2) 4-Phospho-L-aspartate => L-Aspartate 4-semialdehyde. L-Aspartate 4-semialdehyde + Orthophosphate + NADP+ <=> 4-Phospho-L-aspartate + NADPH + H+ (R02291, EC 1.2.1.11). Catalysed by aspartate-semialdehyde dehydrogenase: asd (CTR_3611).
(3) L-Aspartate 4-semialdehyde => (2S,4S)-4-Hydroxy-2,3,4,5-tetrahydrodipicolinate. L-Aspartate 4-semialdehyde + Pyruvate <=> (2S,4S)-4-Hydroxy-2,3,4,5-tetrahydrodipicolinate + H2O (R10147, EC 4.3.3.7). Catalysed by 4-hydroxy-tetrahydrodipicolinate synthase: dapA (CTR_3591).
(4) (2S,4S)-4-Hydroxy-2,3,4,5-tetrahydrodipicolinate => 2,3,4,5-Tetrahydrodipicolinate. 2,3,4,5-Tetrahydrodipicolinate + NAD+ + H2O <=> (2S,4S)-4-Hydroxy-2,3,4,5-tetrahydrodipicolinate + NADH + H+ (R04198, EC 1.17.1.8). Catalysed by 4-hydroxy-tetrahydrodipicolinate reductase: dapB (CTR_3621). Alternatively: 2,3,4,5-Tetrahydrodipicolinate + NADP+ + H2O <=> (2S,4S)-4-Hydroxy-2,3,4,5-tetrahydrodipicolinate + NADPH + H+ (R04199, EC 1.17.1.8). Catalysed by 4-hydroxy-tetrahydrodipicolinate reductase: dapB.
(5) 2,3,4,5-Tetrahydrodipicolinate => LL-2,6-Diaminoheptanedioate. LL-2,6-Diaminoheptanedioate + 2-Oxoglutarate <=> 2,3,4,5-Tetrahydrodipicolinate + L-Glutamate + H2O (R07613, EC 2.6.1.83). Catalysed by LL-diaminopimelate aminotransferase: dapL (CTR_3891).
(6) LL-2,6-Diaminoheptanedioate <=> meso-2,6-Diaminoheptanedioate (R02735, EC 5.1.1.7). Catalysed by diaminopimelate epimerase: dapF (CTR_4311).
(7) meso-2,6-Diaminoheptanedioate => L-Lysine. Reaction R00451. No gene is listed for this step.

Further reactions
  Indoleglycerol phosphate => L-Tryptophan. L-Serine + Indoleglycerol phosphate <=> L-Tryptophan + D-Glyceraldehyde 3-phosphate + H2O (R02722, EC 4.2.1.20). Catalysed by tryptophan synthase beta chain: trpB (CTR_1641).
  D-Fructose 6-phosphate <=> D-Fructose 1,6-bisphosphate. ATP + D-Fructose 6-phosphate <=> ADP + D-Fructose 1,6-bisphosphate (R00756, EC 2.7.1.11). Catalysed by 6-phosphofructokinase 1: pfkA (CTR_1991).
  D-Fructose 1,6-bisphosphate <=> D-Glyceraldehyde 3-phosphate. D-Fructose 1,6-bisphosphate <=> Glycerone phosphate + D-Glyceraldehyde 3-phosphate (R01068, EC 4.1.2.13). Catalysed by fructose-bisphosphate aldolase, class I: dhnA (CTR_2091).
  Phenylpyruvate => L-Phenylalanine. L-Phenylalanine + 2-Oxoglutarate <=> Phenylpyruvate + L-Glutamate (R00694, EC 2.6.1.1). Catalysed by aspartate aminotransferase: aspC (CTR_6411).
  3-(4-Hydroxyphenyl)pyruvate => L-Tyrosine. L-Tyrosine + 2-Oxoglutarate <=> 3-(4-Hydroxyphenyl)pyruvate + L-Glutamate (R00734, EC 2.6.1.1). Catalysed by aspartate aminotransferase: aspC.
  L-Aspartate <=> Oxaloacetate. L-Aspartate + 2-Oxoglutarate <=> Oxaloacetate + L-Glutamate (R00355, EC 2.6.1.1). Catalysed by aspartate aminotransferase: aspC.
  Glycine <=> L-Serine. 5,10-Methylenetetrahydrofolate + Glycine + H2O <=> Tetrahydrofolate + L-Serine (R00945, EC 2.1.2.1). Catalysed by glycine hydroxymethyltransferase: glyA (CTR_4331).

Modules complete in this genome
  Shikimate pathway, phosphoenolpyruvate + erythrose-4P => chorismate (M00022)
  Glycolysis, core module involving three-carbon compounds (M00002)
  Pentose phosphate pathway, non-oxidative phase, fructose-6P => ribose-5P (M00007)
